Glycolysis / Gluconeogenesis - Methanothermobacter sp. KEPCO-1
KEGG pathway metk00010
Organism: Methanothermobacter sp. KEPCO-1 (Prokaryotes > Archaea > Methanobacteriota > Methanothermobacter)
Derived from the reference map by orthology, which does not show that the pathway is active here.
Only part of this genome's gene assignments is listed here.
Class: Metabolism > Carbohydrate metabolism

Glycolysis is the process of converting glucose into pyruvate and generating small amounts of ATP (energy) and NADH (reducing power). It is a central pathway that produces important precursor metabolites: six-carbon compounds of glucose-6P and fructose-6P and three-carbon compounds of glycerone-P, glyceraldehyde-3P, glycerate-3P, phosphoenolpyruvate, and pyruvate. Acetyl-CoA, another important precursor metabolite, is produced by oxidative decarboxylation of pyruvate. When the enzyme genes of this pathway are examined in completely sequenced genomes, the reaction steps of three-carbon compounds from glycerone-P to pyruvate form a conserved core module, which is found in almost all organisms and which sometimes contains operon structures in bacterial genomes. Gluconeogenesis is a synthesis pathway of glucose from noncarbohydrate precursors. It is essentially a reversal of glycolysis with minor variations of alternative paths.

Gluconeogenesis, oxaloacetate => fructose-6P (module M00003, partly present):
1. Oxaloacetate => Phosphoenolpyruvate. Reaction R00431 or R00726 or R00341.
2. Phosphoenolpyruvate <=> 2-Phospho-D-glycerate. 2-Phospho-D-glycerate <=> Phosphoenolpyruvate + H2O (R00658, EC 4.2.1.11). Catalysed by enolase 1/2/3: eno (FVF72_01885).
3. 2-Phospho-D-glycerate <=> 3-Phospho-D-glycerate (R01518, EC 5.4.2.12). Catalysed by 2,3-bisphosphoglycerate-independent phosphoglycerate mutase: FVF72_00320, FVF72_03660.
4. 3-Phospho-D-glycerate <=> 3-Phospho-D-glyceroyl phosphate. ATP + 3-Phospho-D-glycerate <=> ADP + 3-Phospho-D-glyceroyl phosphate (R01512, EC 2.7.2.3). Catalysed by phosphoglycerate kinase: pgk (FVF72_06380).
5. 3-Phospho-D-glyceroyl phosphate <=> D-Glyceraldehyde 3-phosphate. Reaction R01061 or R01063.
6. D-Glyceraldehyde 3-phosphate <=> Glycerone phosphate (R01015, EC 5.3.1.1). Catalysed by triosephosphate isomerase (TIM): tpiA (FVF72_06385).
7. Glycerone phosphate + D-Glyceraldehyde 3-phosphate <=> D-Fructose 1,6-bisphosphate. D-Fructose 1,6-bisphosphate <=> Glycerone phosphate + D-Glyceraldehyde 3-phosphate (R01068, EC 4.1.2.13). Catalysed by fructose 1,6-bisphosphate aldolase/phosphatase: FVF72_03235; fructose-bisphosphate aldolase / 2-amino-3,7-dideoxy-D-threo-hept-6-ulosonate synthase: FVF72_08665.
8. D-Fructose 1,6-bisphosphate => D-Fructose 6-phosphate. D-Fructose 1,6-bisphosphate + H2O <=> D-Fructose 6-phosphate + Orthophosphate (R00762, EC 3.1.3.11). Catalysed by fructose 1,6-bisphosphate aldolase/phosphatase: FVF72_03235.

Further reactions:
* Pyruvate <=> Acetyl-CoA. 2 Reduced ferredoxin + Acetyl-CoA + CO2 + 2 H+ <=> 2 Oxidized ferredoxin + Pyruvate + CoA (R01196, EC 1.2.7.1, 1.2.7.11). Catalysed by pyruvate ferredoxin oxidoreductase alpha subunit: porA (FVF72_02975); pyruvate ferredoxin oxidoreductase beta subunit: FVF72_02980; pyruvate ferredoxin oxidoreductase delta subunit: FVF72_02970; pyruvate ferredoxin oxidoreductase gamma subunit: FVF72_02965; 2-oxoglutarate/2-oxoacid ferredoxin oxidoreductase subunit alpha: FVF72_06445, FVF72_08830; 2-oxoglutarate/2-oxoacid ferredoxin oxidoreductase subunit beta: FVF72_06440, FVF72_08825.
* Enzyme N6-(dihydrolipoyl)lysine <=> Enzyme N6-(lipoyl)lysine. Enzyme N6-(dihydrolipoyl)lysine + NAD+ <=> Enzyme N6-(lipoyl)lysine + NADH + H+ (R07618, EC 1.8.1.4). Catalysed by dihydrolipoyl dehydrogenase: FVF72_03400.
* Pyruvate <=> Phosphoenolpyruvate. ATP + Pyruvate + H2O <=> AMP + Phosphoenolpyruvate + Orthophosphate (R00199, EC 2.7.9.2). Catalysed by pyruvate, water dikinase: ppsA (FVF72_05995).
* Acetate => Acetyl-CoA. ATP + Acetate + CoA <=> AMP + Diphosphate + Acetyl-CoA (R00235, EC 6.2.1.1). Catalysed by acetyl-CoA synthetase: acs (FVF72_01220), acs (FVF72_03600), FVF72_08040.
* D-Glucose 1-phosphate <=> alpha-D-Glucose 6-phosphate (R00959, EC 5.4.2.2). Catalysed by phosphomannomutase / phosphoglucomutase: FVF72_02875, glmM (FVF72_03695).

Modules complete in this genome:
* Pyruvate oxidation, pyruvate => acetyl-CoA (M00307)
